Lysine biosynthesis in an organism or community that the file does not name
Subsystem of SRR9220057.asm1 (Gibbons-Lab/2021_microbiome_course_data), a genome-scale metabolic model of an organism or community that the file does not name. It holds 6 reactions and 4 genes.
The model file names no subsystems; reactions are grouped by the subsystem or pathway that their identifiers have in BiGG, VMH, KEGG or MetaCyc, so a group may be only a fragment of its pathway.

- L-Glutamate + N-Acetyl-L-2-amino-6-oxopimelate <-> 2-Oxoglutarate + N6-Acetyl-LL-2,6-diaminoheptanedioate in the cytosol. E N-acetyl-L,L-diaminopimelate aminotransferase (EC 2.6.1.-), encoded by k141_1856_22. Rhea 25315, 25316; KEGG R04467; MetaNetX MNXR95434.
- Acetyl-CoA + 2-Oxoglutarate + H2O + 2 H+ <-> Coenzyme A + 2 Hydroxybutane 1 2 4 tricarboxylate C7H7O7 in the cytosol. AACT, encoded by k141_102_36.
- 2 Hydroxybutane 1 2 4 tricarboxylate C7H7O7 <-> Homoisocitrate C7H7O7 in the cytosol. HCITI, no gene assigned.
- Homoisocitrate C7H7O7 + Nicotinamide adenine dinucleotide <-> 2 Oxoadipate + CO2 + 3 H+ + Nicotinamide adenine dinucleotide - reduced in the cytosol. HICITD, encoded by k141_102_36.
- H2O + N6-Acetyl-LL-2,6-diaminoheptanedioate <-> LL-2,6-Diaminoheptanedioate + Acetate in the cytosol. N-acetyl-L,L-diaminopimelate deacetylase (EC 3.5.1.47), encoded by k141_2897_82. Rhea 20405, 20406; KEGG R02733; MetaNetX MNXR97140.
- 2,3-Dihydrodipicolinate + H+ + Nicotinamide adenine dinucleotide - reduced -> Nicotinamide adenine dinucleotide + 2,3,4,5-Tetrahydrodipicolinate in the cytosol. Dihydrodipicolinate reductase (NADH) reversible (EC 1.3.1.26), encoded by k141_102_80. MetaNetX MNXR134417.

Genes: k141_102_36, k141_1856_22, k141_2897_82, k141_102_80